One subsystem of AGORA2 Staphylococcus aureus M1322, a genome-scale metabolic model of Staphylococcus aureus M1322, version 2.01: 24 reactions and 18 genes.

reaction | equation | compartment | EC | gene rule | PMID
4-amino-4-deoxychorismate synthase | chorismate + L-glutamine => 4-amino-4-deoxychorismate + L-glutamate | cytosol | 2.6.1.85 | 1158488.3.2483_21.peg or 1158488.3.2484_22.peg | -
4-aminobenzoate synthase | 4-amino-4-deoxychorismate => 4-Aminobenzoate + proton + Pyruvate | cytosol | 4.1.3.38 | 1158488.3.2484_22.peg or 1158488.3.2485.peg | -
dihydropteroate synthase | 2-Amino-4-hydroxy-6-hydroxymethyl-7,8-dihydropteridine + 4-Aminobenzoate => Dihydropteroate + Water | cytosol | 2.5.1.15 | U7U_RS15420 | -
dihydrofolate synthase | ATP + Dihydropteroate + L-glutamate => ADP + 7,8-Dihydrofolate + proton + hydrogenphosphate | cytosol | 6.3.2.12 | 1158488.3.774_11_19.peg | -
dihydrofolate reductase | 7,8-Dihydrofolate + Nicotinamide adenine dinucleotide phosphate <=> Folate + Nicotinamide adenine dinucleotide phosphate - reduced | cytosol | 1.5.1.3 | U7U_RS06655 | -
Dihydrofolate Reductase | 7,8-Dihydrofolate + proton + Nicotinamide adenine dinucleotide phosphate - reduced <=> Nicotinamide adenine dinucleotide phosphate + 5,6,7,8-Tetrahydrofolate | cytosol | 1.5.1.3 | 1158488.3.538_12.peg | -
TetrahydrofolateL-glutamate gamma-ligase (ADP-forming) | ATP + L-glutamate + 5,6,7,8-Tetrahydrofolate => ADP + proton + hydrogenphosphate + Tetrahydrofolyl-[Glu](2) | cytosol | 6.3.2.17 | 1158488.3.774_11_19.peg | -
Formate-Tetrahydrofolate Ligase | ATP + Formate + 5,6,7,8-Tetrahydrofolate => 10-Formyltetrahydrofolate + ADP + hydrogenphosphate | cytosol | 6.3.2.17 | U7U_RS08125 | -
Folylpolyglutamate Synthetase (10Fthf) | 10-Formyltetrahydrofolate + ATP + 4 L-glutamate => 10-formyltetrahydrofolate-[Glu](5) + ADP + 3 Water + proton + hydrogenphosphate | cytosol | 6.3.2.17 | U7U_RS07795 and U7U_RS07795 | -
Methenyltetrahydrofolate Cyclohydrolase | Water + 5,10-Methenyltetrahydrofolate <=> 10-Formyltetrahydrofolate + proton | cytosol | 3.5.4.9 | U7U_RS08125 or (U7U_RS04715 and U7U_RS04715) | -
dihydropteroate synthase | 2-Amino-4-hydroxy-6-hydroxymethyl-7,8-dihydropteridine diphosphate + 4-Aminobenzoate => Dihydropteroate + Diphosphate | cytosol | 2.5.1.15 | 1158488.3.2283.peg | -
alkaline phosphatase (Dihydroneopterin) | 7,8-dihydroneopterin 3-triphosphate(4-) + 3 Water => Dihydroneopterin + 2 proton + 3 hydrogenphosphate | cytosol | 3.1.3.1 | U7U_RS12630 | -
dihydroneopterin aldolase | Dihydroneopterin => 2-Amino-4-hydroxy-6-hydroxymethyl-7,8-dihydropteridine + glycolaldehyde | cytosol | 4.1.2.25 | 1158488.3.2284_7.peg | -
2-amino-4-hydroxy-6-hydroxymethyldihydropteridine diphosphokinase | 2-Amino-4-hydroxy-6-hydroxymethyl-7,8-dihydropteridine + ATP => 2-Amino-4-hydroxy-6-hydroxymethyl-7,8-dihydropteridine diphosphate + AMP + proton | cytosol | 2.7.6.3 | 1158488.3.2285.peg | -
Meso-diaminopimelate D-dehydrogenase | meso-2,6-Diaminoheptanedioate + Water + Nicotinamide adenine dinucleotide phosphate <=> proton + L-2-Amino-6-oxopimelate + Nicotinamide adenine dinucleotide phosphate - reduced + Ammonium | cytosol | 1.4.1.16 | 1158488.3.513.peg | -
Dihydroneopterin triphosphate pyrophosphatase | 7,8-dihydroneopterin 3-triphosphate(4-) + Water => Dihydroneopterin monophosphate + proton + Diphosphate | cytosol | 3.6.1.- | - | -
Dihydroneopterin monophosphate dephosphorylase | Dihydroneopterin monophosphate + Water => Dihydroneopterin + hydrogenphosphate | cytosol | 3.6.1.- | - | -
5-Formethyltetrahydrofolate Cyclo-Ligase | 5-formyltetrahydrofolate(2-) + ATP => ADP + 5,10-Methenyltetrahydrofolate + hydrogenphosphate | cytosol | 6.3.3.2 | U7U_RS07250 | -
Methylenetetrahydrofolate Dehydrogenase (NADP) | 5,10-Methylenetetrahydrofolate + Nicotinamide adenine dinucleotide phosphate <=> 5,10-Methenyltetrahydrofolate + Nicotinamide adenine dinucleotide phosphate - reduced | cytosol | 1.5.1.5 | U7U_RS04715 and U7U_RS04715 | -
methylenetetrahydrofolate reductase NADPH2 | 5-Methyltetrahydrofolate + Nicotinamide adenine dinucleotide phosphate <=> 2 proton + 5,10-Methylenetetrahydrofolate + Nicotinamide adenine dinucleotide phosphate - reduced | cytosol | 1.5.1.20 | U7U_RS14765 | -
GTP 7, 8-8, 9-Dihydrolase | GTP + Water => Formamidopyrimidine nucleoside triphosphate | cytosol | 3.5.4.16 | U7U_RS15705 | -
Formamidopyrimidine Nucleoside Triphosphate 7, 8-8, 9-Dihydrolase | Formamidopyrimidine nucleoside triphosphate + Water => 2,5-Diaminopyrimidine nucleoside triphosphate + Formate + proton | cytosol | 3.5.4.16 | U7U_RS15705 | -
GTP 7, 8-8, 9-Dihydrolase | 2,5-Diaminopyrimidine nucleoside triphosphate => 2,5-Diamino-6-(5-triphosphoryl-3,4-trihydroxy-2-oxopentyl)- amino-4-oxopyrimidine | cytosol | 3.5.4.16 | U7U_RS15705 | -
2-Amino-4-Hydroxy-6- (Erythro-1, 2, 3-Trihydroxypropyl) Dihydropteridine Triphosphate 7, 8-8, 9-Dihydrolase | 7,8-dihydroneopterin 3-triphosphate(4-) + Water => 2,5-Diamino-6-(5-triphosphoryl-3,4-trihydroxy-2-oxopentyl)- amino-4-oxopyrimidine | cytosol | 3.5.4.16 | U7U_RS15705 | -

Subsystem: Folate metabolism